Pathway: Inositol phosphate metabolism - Streptococcus agalactiae ILRI112
KEGG pathway sagr00562
Organism: Streptococcus agalactiae ILRI112 (Prokaryotes > Bacteria > Bacilli > Streptococcus)
The steps and any description are KEGG's general ones. This genome's genes are matched to them by orthology.
Class: Metabolism > Carbohydrate metabolism

## Reactions
* 1D-myo-Inositol 3-phosphate => myo-Inositol. 1D-myo-Inositol 3-phosphate + H2O <=> myo-Inositol + Orthophosphate (R01187, EC 3.1.3.25). Catalysed by myo-inositol-1(or 4)-monophosphatase: SAIL_11140.
* Inositol 1-phosphate => myo-Inositol. Inositol 1-phosphate + H2O <=> myo-Inositol + Orthophosphate (R01185, EC 3.1.3.25). Catalysed by myo-inositol-1(or 4)-monophosphatase: SAIL_11140.
* Glycerone phosphate => D-Glyceraldehyde 3-phosphate. D-Glyceraldehyde 3-phosphate <=> Glycerone phosphate (R01015, EC 5.3.1.1). Catalysed by triosephosphate isomerase (TIM): SAIL_9070.
* myo-Inositol 4-phosphate => myo-Inositol. myo-Inositol 4-phosphate + H2O <=> myo-Inositol + Orthophosphate (R01186, EC 3.1.3.25). Catalysed by myo-inositol-1(or 4)-monophosphatase: SAIL_11140.
* scyllo-Inositol <=> 2,4,6/3,5-Pentahydroxycyclohexanone. scyllo-Inositol + NADP+ <=> 2,4,6/3,5-Pentahydroxycyclohexanone + NADPH + H+ (R09954, EC 1.1.1.-). Catalysed by scyllo-inositol 2-dehydrogenase (NADP+): SAIL_15990.

## Compounds on the reference map, across all species
Acetyl-CoA; D-Glucose 6-phosphate; Glycerone phosphate; D-Glyceraldehyde 3-phosphate; myo-Inositol; D-Glucuronate; 3-Oxopropanoate; D-Tagaturonate; 1,2-Diacyl-sn-glycerol; 2,4,6/3,5-Pentahydroxycyclohexanone; Inositol 1-phosphate; 1-Phosphatidyl-D-myo-inositol; Phytic acid; 1D-myo-Inositol 1,4-bisphosphate; 1D-myo-Inositol 1,3,4-trisphosphate; D-myo-Inositol 1,4,5-trisphosphate; 1D-myo-Inositol 1,3,4,5-tetrakisphosphate; 1-Phosphatidyl-1D-myo-inositol 4-phosphate; 1D-myo-Inositol 1,3,4,5,6-pentakisphosphate; myo-Inositol 4-phosphate; D-Bornesitol; L-Bornesitol; 1D-myo-Inositol 3-phosphate; D-myo-Inositol 1,3-bisphosphate; D-myo-Inositol 3,4-bisphosphate; 3D-3,5/4-Trihydroxycyclohexane-1,2-dione; 1D-myo-Inositol 1,3,4,6-tetrakisphosphate; 1D-myo-Inositol 3,4,5,6-tetrakisphosphate; 1-Phosphatidyl-1D-myo-inositol 3-phosphate; D-myo-Inositol 1,2,4,5,6-pentakisphosphate; Inositol 1,2,3,5,6-pentakisphosphate; 1-Phosphatidyl-D-myo-inositol 4,5-bisphosphate; Phosphatidylinositol-3,4,5-trisphosphate; scyllo-Inositol; 2-Deoxy-5-keto-D-gluconic acid; 2-Deoxy-5-keto-D-gluconic acid 6-phosphate; 1-Diphosinositol pentakisphosphate; 5-PP-InsP5; 1-Phosphatidyl-1D-myo-inositol 3,4-bisphosphate; 1D-myo-Inositol 1,4,5,6-tetrakisphosphate; 1-Phosphatidyl-1D-myo-inositol 3,5-bisphosphate; 1-Phosphatidyl-1D-myo-inositol 5-phosphate; 5-Deoxy-D-glucuronate; CDP-1L-myo-inositol; Bis(1L-myo-inositol)-3,1'-phosphate 1-phosphate; 1D-chiro-Inositol; 1-Keto-D-chiro-inositol; 1D-myo-Inositol 1,5-bis(diphosphate) 2,3,4,6-tetrakisphosphate; 3-Dehydro-scyllo-inosose; 5-Dehydro-L-gluconate

## Related pathways
* Glycolysis / Gluconeogenesis; Citrate cycle (TCA cycle); Pentose and glucuronate interconversions; Glycerophospholipid metabolism
